One subsystem of Rickettsia_prowazekii_str._Madrid_E_SEED_model (dengxiao01/model_contorl), a genome-scale metabolic model of Rickettsia prowazekii str. Madrid E: 4 reactions.
The model file names no subsystems; reactions are grouped by the subsystem or pathway that their identifiers have in BiGG, VMH, KEGG or MetaCyc, so a group may be only a fragment of its pathway.

reaction | equation | compartment | EC | gene rule | PMID
mnxr145221c3 | (3S)-hydroxy-3-methylglutaryl-CoA + 2 H(+) + 2 NADPH -> (R)-mevalonate + 2 NADP(+) + CoA | cytoplasm | 1.1.1.34 | - | -
mnxr145601c3 | (R)-mevalonate + ATP <-> H(+) + ADP + (R)-5-phosphomevalonate | cytoplasm | 2.7.1.36 | - | -
mnxr146087c3 | ATP + (R)-5-phosphomevalonate <-> ADP + (R)-5-diphosphomevalonate | cytoplasm | 2.7.4.2 | - | -
mnxr153392c3 | ATP + (R)-5-diphosphomevalonate -> CO2 + ADP + isopentenyl diphosphate + phosphate | cytoplasm | 4.1.1.33 | - | -

Subsystem: Sterol Biosynthesis